Ascorbate and aldarate metabolism in Streptococcus anginosus CCUG 39159
Subsystem of AGORA2 Streptococcus anginosus CCUG 39159, a genome-scale metabolic model of Streptococcus anginosus CCUG 39159, version 2.01. It holds 3 reactions and 4 genes.

- L-ascorbate-6-phosphate + H2O -> 3-keto-L-gulonate-6-phosphate + H+ in the cytosol. L-ascorbate 6-phosphate lactonase (EC 3.1.1.-), encoded by HMPREF1043_RS04170.
- D-Galactarate -> 5-Dehydro-4-deoxy-D-glucarate + H2O in the cytosol. galactarate dehydratase (EC 4.2.1.42), encoded by WP_003037517.1 or HMPREF1043_RS08230.
- L-gulono-1,4-lactone + H2O <-> L-gulonate + H+ in the cytosol. L-Gulono-1,4-lactone lactonohydrolase, encoded by WP_003038255.1.